Mergem of draft translated to metanetx (mergem v1.1.0) (natJimenez/eukaryo_methods): D-glucuronate degradation I
Organism: an organism or community that the file does not name
3 reactions and 3 genes.
The model file names no subsystems; reactions are grouped by the subsystem or pathway that their identifiers have in BiGG, VMH, KEGG or MetaCyc, so a group may be only a fragment of its pathway.

1. L-glucuronate reductase (MNXR115924)
   NADPH + H+ + aldehydo-D-glucuronate => NADP+ + L-gulonate  (cytosol)
   Genes: gp_EGV__NINE____FOUR____FIVE____NINE____ZERO______FOUR____SIX______ONE__

2. L-gulonate 3-dehydrogenase (MNXR100471)
   NAD+ + L-gulonate <=> H+ + NADH + 3-keto-L-gulonate  (cytosol)
   Genes: gp_EGV__NINE____TWO____TWO____THREE____ZERO______FOUR____SIX______ONE__

3. L-xylulose reductase (MNXR151768)
   xylitol + NADP+ <=> L-xylulose + NADPH + H+  (cytosol)
   Genes: gp_EGW__ZERO____SIX____TWO____SEVEN____NINE______FOUR____SIX______ONE__